ModelinRefCondition_ump (SystemsBioinformatics/cbmpy): Valine, leucine, and isoleucine metabolism
Organism: an organism or community that the file does not name
14 reactions.
The model file names no subsystems; reactions are grouped by the subsystem or pathway that their identifiers have in BiGG, VMH, KEGG or MetaCyc, so a group may be only a fragment of its pathway.

1. 3-isopropylmalate dehydrogenase reversible (IPMD), EC 1.1.1.85
   NAD+ + 3-Carboxy-2-hydroxy-4-methylpentanoate → H+ + NADH + 3-Carboxy-4-methyl-2-oxopentanoate  (cytosol)

2. 2-Oxo-4-methyl-3-carboxypentanoate decarboxylation (OMCDC), EC 1.1.1.85
   H+ + 3-Carboxy-4-methyl-2-oxopentanoate → CO2 + 4-Methyl-2-oxopentanoate  (cytosol)

3. leucine transaminase (irreversible) (LEUTAi), EC 2.6.1.42, 2.6.1.6, 2.6.1.67
   L-Glutamate + 4-Methyl-2-oxopentanoate → 2-Oxoglutarate + L-Leucine  (cytosol)

4. valine transaminase (VALTA), EC 2.6.1.42, 2.6.1.6
   2-Oxoglutarate + L-Valine ⇌ L-Glutamate + 3-Methyl-2-oxobutanoate  (cytosol)

5. 2-isopropylmalate synthase (IPPS), EC 2.3.3.13
   H2O + Acetyl-CoA + 3-Methyl-2-oxobutanoate → H+ + CoA + 3-Carboxy-3-hydroxy-4-methylpentanoate  (cytosol)

6. 2-isopropylmalate hydratase (IPPMIb), EC 4.2.1.33
   H2O + 2-Isopropylmaleate ⇌ 3-Carboxy-3-hydroxy-4-methylpentanoate  (cytosol)

7. leucine transaminase (LEUTA), EC 2.6.1.42, 2.6.1.6, 2.6.1.67
   2-Oxoglutarate + L-Leucine ⇌ L-Glutamate + 4-Methyl-2-oxopentanoate  (cytosol)

8. isoleucine transaminase (ILETA), EC 2.6.1.42
   2-Oxoglutarate + L-Isoleucine ⇌ L-Glutamate + (S)-3-Methyl-2-oxopentanoate  (cytosol)

9. Dihydroxy-acid dehydratase (2,3-dihydroxy-3-methylpentanoate) (DHAD2), EC 4.2.1.9
   (R)-2,3-Dihydroxy-3-methylpentanoate → H2O + (S)-3-Methyl-2-oxopentanoate  (cytosol)

10. acetolactate synthase (ACLS), EC 2.2.1.6
   H+ + 2 Pyruvate → CO2 + (S)-2-Acetolactate  (cytosol)

11. L-threonine deaminase (THRD_L), EC 4.3.1.19
   L-Threonine → Ammonium + 2-Oxobutanoate  (cytosol)

12. 2-aceto-2-hydroxybutanoate synthase (ACHBS), EC 2.2.1.6
   H+ + Pyruvate + 2-Oxobutanoate → CO2 + (S)-2-Aceto-2-hydroxybutanoate  (cytosol)

13. 3-isopropylmalate dehydratase (IPPMIa), EC 4.2.1.33
   3-Carboxy-2-hydroxy-4-methylpentanoate ⇌ H2O + 2-Isopropylmaleate  (cytosol)

14. dihydroxy-acid dehydratase (2,3-dihydroxy-3-methylbutanoate) (DHAD1), EC 4.2.1.9
   (R)-2,3-Dihydroxy-3-methylbutanoate → H2O + 3-Methyl-2-oxobutanoate  (cytosol)